One subsystem of Lactobacillus acidophilus strain KLDS 1.0901 (Tjmoutinho/Lactobacillus), a genome-scale metabolic model of Lactobacillus acidophilus: 10 reactions and 7 genes.
The model file names no subsystems; reactions are grouped by the subsystem or pathway that their identifiers have in BiGG, VMH, KEGG or MetaCyc, so a group may be only a fragment of its pathway.

reaction | equation | compartment | EC | gene rule | PMID
5,10-methylenetetrahydrofolate:NADP+ oxidoreductase | NADP + 5-10-Methylenetetrahydrofolate ⇌ NADPH + 5-10-Methenyltetrahydrofolate | cytosol | 1.5.1.5 | 1579__SBML_DOT1SBML_DOT__peg_._685 and 1579__SBML_DOT1SBML_DOT__peg_._685 | -
5,10-Methenyltetrahydrofolate 5-hydrolase(decyclizing) | H2O + 5-10-Methenyltetrahydrofolate ⇌ H+ + 10-Formyltetrahydrofolate | cytosol | 3.5.4.9 | (1579__SBML_DOT1SBML_DOT__peg_._458 or 1579__SBML_DOT1SBML_DOT__peg_._853) or (1579__SBML_DOT1SBML_DOT__peg_._685 and 1579__SBML_DOT1SBML_DOT__peg_._685) | -
Formate:tetrahydrofolate ligase (ADP-forming) | ATP + Formate + Tetrahydrofolate ⇌ ADP + Phosphate + 10-Formyltetrahydrofolate | cytosol | 6.3.4.3 | 1579__SBML_DOT1SBML_DOT__peg_._458 or 1579__SBML_DOT1SBML_DOT__peg_._853 | -
rxn03005 | 2 H+ + Tetrahydrofolate + N-Formyl-GAR ⇌ H2O + 5-10-Methenyltetrahydrofolate + GAR | cytosol | 2.1.2.2 | 1579__SBML_DOT1SBML_DOT__peg_._467 | -
S-Aminomethyldihydrolipoylprotein:(6S)-tetrahydrofolate aminomethyltransferase (ammonia-forming) | H2O + 5-10-Methenyltetrahydrofolate ⇌ H+ + 5-Formyltetrahydrofolate | cytosol | 2.1.2.10 | 1579__SBML_DOT1SBML_DOT__peg_._467 | -
5-Formyltetrahydrofolate:L-glutamate N-formiminotransferase | L-Glutamate + 5-Formyltetrahydrofolate ⇌ H+ + Tetrahydrofolate + N-Formyl-L-glutamate | cytosol | 2.1.2.5 | 1579__SBML_DOT1SBML_DOT__peg_._695 | -
5,6,7,8-Tetrahydrofolate:NADP+ oxidoreductase | NADP + Tetrahydrofolate ⇌ NADPH + H+ + Dihydrofolate | cytosol | 1.5.1.3 | 1579__SBML_DOT1SBML_DOT__peg_._1092 | -
Dihydrofolate:NADP+ oxidoreductase | NADP + Dihydrofolate ⇌ NADPH + H+ + Folate | cytosol | 1.5.1.3 | 1579__SBML_DOT1SBML_DOT__peg_._1092 | -
5-Formyltetrahydrofolate cyclo-ligase (ADP-forming) | ATP + 5-Formyltetrahydrofolate → ADP + Phosphate + 5-10-Methenyltetrahydrofolate | cytosol | 6.3.3.2 | 1579__SBML_DOT1SBML_DOT__peg_._512 | -
5-methyltetrahydrofolate:NADP+ oxidoreductase | NADPH + H+ + 5-10-Methylenetetrahydrofolate → NADP + 5-Methyltetrahydrofolate | cytosol | 1.5.1.20 | - | -

Subsystem: One carbon pool by folate